One subsystem of iYL1228 strain model KP5649, a genome-scale metabolic model of Klebsiella pneumoniae strain KP5649: 5 reactions and 5 genes.

1. Cadaverine aminotranferase
   1,5-Diaminopentane + 2-Oxoglutarate → L-Glutamate + H2O + H+ + Piperideine  (cytosol)

2. 5-aminopentanoate:2-oxoglutarate aminotransferase, EC 2.6.1.48
   5-Aminopentanoate + 2-Oxoglutarate ⇌ L-Glutamate + 5-Oxopentanoate  (cytosol)
   Genes: gabT [KPN_00255]

3. Glutarate-semialdehyde:NAD+ oxidoreductase, EC 1.2.1.20
   H2O + NAD+ + 5-Oxopentanoate ⇌ Glutarate + 2 H+ + NADH  (cytosol)
   Genes: gabD [KPN_00256] or KPN_04772

4. Glutaryl-CoA synthetase, EC 6.2.1.6
   ATP C10H12N5O13P3 + CoA + Glutarate → ADP C10H12N5O10P2 + Glutaryl-CoA mitochondria + Phosphate  (cytosol)
   Genes: sucD [KPN_00735]

5. Piperideine dehydrogenase, EC 1.5.1
   2 H2O + NAD+ + Piperideine → 5-Aminopentanoate + H+ + NADH  (cytosol)
   Genes: garR [KPN_03537]

Genes: gabT, sucD, gabD, KPN_04772, garR

Subsystem: Lysine Metabolism